Lactobacillus similis DSM 23365 = JCM 2765 (Tjmoutinho/Lactobacillus): Glyoxylate and dicarboxylate metabolism
Organism: Secundilactobacillus similis DSM 23365 = JCM 2765
7 reactions and 5 genes.
The model file names no subsystems; reactions are grouped by the subsystem or pathway that their identifiers have in BiGG, VMH, KEGG or MetaCyc, so a group may be only a fragment of its pathway.

1. (R)-Glycerate:NAD+ oxidoreductase, EC 1.1.1.60
   NAD + Glycerate <=> NADH + H+ + Tartronate semialdehyde  (cytosol)
   Genes: 1423804_._3_._peg_._896 or 1423804_._3_._peg_._896

2. (R)-Glycerate:NADP+ oxidoreductase, EC 1.1.1.60
   NADP + Glycerate <=> NADPH + H+ + Tartronate semialdehyde  (cytosol)
   Genes: 1423804_._3_._peg_._896 or 1423804_._3_._peg_._896

3. Glycolate:NADP+ oxidoreductase, EC 1.1.1.26, 1.1.1.79
   NADP + Glycolate <=> NADPH + Glyoxalate + H+  (cytosol)
   Genes: 1423804_._3_._peg_._591 and 1423804_._3_._peg_._591

4. Glycolate:NAD+ oxidoreductase, EC 1.1.1.26, 1.1.1.29, 1.1.99.14
   NAD + Glycolate <=> NADH + Glyoxalate + H+  (cytosol)
   Genes: (1423804_._3_._peg_._591 and 1423804_._3_._peg_._591) or 1423804_._3_._peg_._591

5. Oxalate:CoA ligase (AMP-forming), EC 6.2.1.8
   ATP + CoA + Oxalate <=> PPi + AMP + Oxalyl-CoA  (cytosol)
   Genes: 1423804_._3_._peg_._1272

6. glycine synthase, EC 1.4.4.2, 1.8.1.4, 2.1.2.10
   NAD + Glycine + Tetrahydrofolate <=> NADH + CO2 + NH3 + 5-10-Methylenetetrahydrofolate  (cytosol)
   Genes: 1423804_._3_._peg_._3259

7. hydroxypyruvate carboxy-lyase (glycolaldehyde-forming), EC 4.1.1.40
   H+ + Hydroxypyruvate <=> CO2 + Glycolaldehyde  (cytosol)
   Genes: 1423804_._3_._peg_._17

Genes: 1423804_._3_._peg_._896, 1423804_._3_._peg_._591, 1423804_._3_._peg_._1272, 1423804_._3_._peg_._3259, 1423804_._3_._peg_._17